Methionine and cysteine metabolism in Erysipelotrichaceae bacterium 5 2 54FAA
Subsystem of AGORA2 Erysipelotrichaceae bacterium 5 2 54FAA, a genome-scale metabolic model of Erysipelotrichaceae bacterium 5 2 54FAA, version 2.01. It holds 15 reactions and 14 genes.

- S-Adenosyl-L-homocysteine + H2O ⇌ Adenosine + L-homocysteine in the cytosol. Adenosylhomocysteinase (EC 3.3.1.1), encoded by 552396.3.peg.2693. MetaNetX MNXR578.
- O-Acetyl-L-homoserine + Reduced thioredoxin + thiosulfate(2-) ⇌ Acetate + H+ + L-homocysteine + Sulfite + Oxidized thioredoxin in the cytosol. O-Acetyl-L-homoserine acetate-lyase (EC 2.5.1.49), encoded by 552396.3.peg.1127. MetaNetX MNXR93985.
- O-Acetyl-L-serine + Reduced thioredoxin + thiosulfate(2-) ⇌ Acetate + L-cysteine + H+ + Sulfite + Oxidized thioredoxin in the cytosol. cysteine synthase (Thiosulfate) (EC 2.5.1.47), encoded by 552396.3.peg.1286. MetaNetX MNXR82091.
- L-cysteine + H2O → Hydrogen sulfide + Ammonium + Pyruvate in the cytosol. Cysteine Desulfhydrase (EC 4.4.1.1), encoded by 552396.3.peg.2767. MetaNetX MNXR82085.
- O-Acetyl-L-homoserine + Hydrogen sulfide → Acetate + H+ + L-homocysteine in the cytosol. O-acetylhomoserine (thiol)-lyase (EC 2.5.1.49), encoded by 552396.3.peg.1127. MetaNetX MNXR30666.
- 5-Methyltetrahydrofolate + L-homocysteine → H+ + L-methionine + 5,6,7,8-Tetrahydrofolate in the cytosol. Methionine Synthase (EC 2.1.1.13), encoded by 552396.3.peg.2305. Rhea 11175; KEGG R00946; MetaNetX MNXR101481.
- ATP + H2O + L-methionine → S-Adenosyl-L-methionine + phosphate + Diphosphate in the cytosol. Methionine Adenosyltransferase (EC 2.5.1.6), encoded by 552396.3.peg.235 or 552396.3.peg.345. Rhea 21083; KEGG R00177; MetaNetX MNXR101407.
- O-Acetyl-L-serine + Hydrogen sulfide → Acetate + L-cysteine + H+ in the cytosol. cysteine synthase (EC 2.5.1.47), encoded by 552396.3.peg.1286. MetaNetX MNXR30965.
- Hydrogen sulfide + O-Succinyl-L-homoserine → H+ + L-homocysteine + Succinate in the cytosol. O-succinylhomoserine lyase (H2S), irreversible (EC 4.2.99.9), encoded by 552396.3.peg.1127. MetaNetX MNXR32404.
- S-Adenosyl-L-homocysteine + H2O ⇌ Adenine + S-Ribosyl-L-homocysteine in the cytosol. S-adenosylhomocysteine nucleosidase reversible (EC 3.2.2.9), encoded by 552396.3.peg.1070. MetaNetX MNXR579.
- S-Ribosyl-L-homocysteine → 4,5-dihydroxy-2,3-pentanedione + L-homocysteine in the cytosol. S-ribosylhomocysteine cleavage enzyme (EC 4.4.1.21), encoded by 552396.3.peg.95. MetaNetX MNXR4623.
- L-cystathionine + H2O → L-homocysteine + Ammonium + Pyruvate in the cytosol. cystathionine b-lyase (EC 4.4.1.8), encoded by 552396.3.peg.1997 or 552396.3.peg.2767. MetaNetX MNXR93712.
- L-homoserine + Succinyl-CoA → CoA + O-Succinyl-L-homoserine in the cytosol. homoserine O-succinyltransferase (EC 2.3.1.46), encoded by 552396.3.peg.1126. MetaNetX MNXR3051.
- Acetyl-CoA + L-serine → O-Acetyl-L-serine + CoA in the cytosol. Serine acetyltransferase (EC 2.3.1.30), encoded by 552396.3.peg.1285 or 552396.3.peg.2101. MetaNetX MNXR4808.
- L-serine → Ammonium + Pyruvate in the cytosol. L-Serine Ammonia-Lyase Ec:4.3.1.17, encoded by 552396.3.peg.761. MetaNetX MNXR84190.